Path2Models BMID000000140709: Aflatoxin biosynthesis
Organism: Ochrobactrum anthropi (strain ATCC 49188 / DSM 6882 / NCTC 12168)
1 reaction and 4 genes.
The model assigns no subsystems; reactions are grouped by the KEGG pathway of their KEGG reaction, so a group may be only a fragment of its pathway. Arrows are two-way because the pipeline did not curate directions.

1. Acetyl-CoA:carbon-dioxide ligase (ADP-forming), EC 6.4.1.2
   H(+) + malonyl-CoA(5-) + ADP + phosphate <=> acetyl-CoA(4-) + ATP + bicarbonate  (intracellular)
   Genes: Oant_0813 or Oant_0906 or Oant_2273 or Oant_2274